Pentose phosphate pathway in secondary endosymbiont of Heteropsylla cubana
Subsystem of KBase model GCF_000287355.1, a genome-scale metabolic model of secondary endosymbiont of Heteropsylla cubana. It holds 10 reactions and 9 genes.
The model file names no subsystems; reactions are grouped by the subsystem or pathway that their identifiers have in BiGG, VMH, KEGG or MetaCyc, so a group may be only a fragment of its pathway.

1. sedoheptulose-7-phosphate:D-glyceraldehyde-3-phosphate glyceronetransferase (rxn01333_c0), EC 2.2.1.2
   Glyceraldehyde3-phosphate + Sedoheptulose7-phosphate ⇌ D-fructose-6-phosphate + D-Erythrose4-phosphate  (cytosol)
   Genes: A35E_RS00530
   KEGG R08575

2. 2-Deoxy-D-ribose 1-phosphate 1,5-phosphomutase (rxn01986_c0), EC 5.4.2.7
   deoxyribose-1-phosphate ⇌ deoxyribose-5-phosphate  (cytosol)
   Genes: A35E_RS00685
   KEGG R02749

3. Sedoheptulose-7-phosphate:D-glyceraldehyde-3-phosphate glycolaldehyde transferase (rxn01200_c0), EC 2.2.1.1
   Glyceraldehyde3-phosphate + Sedoheptulose7-phosphate ⇌ ribose-5-phosphate + D-Xylulose5-phosphate  (cytosol)
   Genes: A35E_RS00535
   KEGG R01641

4. D-ribose-5-phosphate aldose-ketose-isomerase (rxn00777_c0), EC 5.3.1.6
   ribose-5-phosphate ⇌ D-Ribulose5-phosphate  (cytosol)
   Genes: A35E_RS01975
   KEGG R01056

5. D-Ribulose-5-phosphate 3-epimerase (rxn01116_c0), EC 5.1.3.1
   D-Ribulose5-phosphate ⇌ D-Xylulose5-phosphate  (cytosol)
   Genes: A35E_RS02675
   KEGG R01529

6. ATP:D-ribose-5-phosphate diphosphotransferase (rxn00770_c0), EC 2.7.6.1
   ATP + ribose-5-phosphate ⇌ AMP + H+ + PRPP  (cytosol)
   Genes: A35E_RS00335
   KEGG R01049

7. D-Ribose 1,5-phosphomutase (rxn00778_c0), EC 5.4.2.2, 5.4.2.7
   Ribose 1-phosphate ⇌ ribose-5-phosphate  (cytosol)
   Genes: A35E_RS00685
   KEGG R01057

8. beta-D-Glucose-6-phosphate:NADP+ 1-oxoreductase (rxn01975_c0), EC 1.1.1.49
   NADP + beta-D-Glucose 6-phosphate ⇌ NADPH + H+ + 6-phospho-D-glucono-1-5-lactone  (cytosol)
   Genes: A35E_RS02750
   KEGG R02736

9. 6-Phospho-D-glucono-1,5-lactone lactonohydrolase (rxn01476_c0), EC 3.1.1.31
   H2O + 6-phospho-D-glucono-1-5-lactone → H+ + 6-Phospho-D-gluconate  (cytosol)
   Genes: A35E_RS00135
   KEGG R02035

10. 6-Phospho-D-gluconate:NADP+ 2-oxidoreductase (decarboxylating) (rxn01115_c0), EC 1.1.1.351, 1.1.1.44
   NADP + 6-Phospho-D-gluconate → NADPH + CO2 + D-Ribulose5-phosphate  (cytosol)
   Genes: A35E_RS01660
   KEGG R01528